lane122s000601_bin.6.o (franciscozorrilla/soil_auxo): Histidine metabolism
Organism: an organism or community that the file does not name
10 reactions and 5 genes.
The model file names no subsystems; reactions are grouped by the subsystem or pathway that their identifiers have in BiGG, VMH, KEGG or MetaCyc, so a group may be only a fragment of its pathway.

1. Allantoate amidinohydrolase  reversible (ALLTAHr), EC 3.5.3.4
   Allantoate + H2O <=> (-)-Ureidoglycolate + Urea  (cytosol)

2. Phosphoribosyl-AMP cyclohydrolase (PRAMPC), EC 3.5.4.19
   H2O + 1-(5-Phosphoribosyl)-AMP => 1-(5-Phosphoribosyl)-5-[(5-phosphoribosylamino)methylideneamino]imidazole-4-carboxamide  (cytosol)
   Genes: k141_24666_flag_1_multi_3_0000_len_3088_3

3. 1-(5-phosphoribosyl)-5-[(5-phosphoribosylamino)methylideneamino)imidazole-4-carboxamide isomerase (PRMICI), EC 5.3.1.16
   1-(5-Phosphoribosyl)-5-[(5-phosphoribosylamino)methylideneamino]imidazole-4-carboxamide <=> 5-[(5-phospho-1-deoxyribulos-1-ylamino)methylideneamino]-1-(5-phosphoribosyl)imidazole-4-carboxamide  (cytosol)

4. Imidazole-glycerol-3-phosphate synthase (IG3PS), EC 2.4.2.-, 4.1.3.-
   L-Glutamine + 5-[(5-phospho-1-deoxyribulos-1-ylamino)methylideneamino]-1-(5-phosphoribosyl)imidazole-4-carboxamide => 5-Amino-1-(5-Phospho-D-ribosyl)imidazole-4-carboxamide + D-erythro-1-(Imidazol-4-yl)glycerol 3-phosphate + L-Glutamate + H+  (cytosol)
   Genes: k141_353223_flag_1_multi_3_0000_len_3301_2

5. Imidazoleglycerol-phosphate dehydratase (IGPDH), EC 4.2.1.19
   D-erythro-1-(Imidazol-4-yl)glycerol 3-phosphate => H2O + 3-(Imidazol-4-yl)-2-oxopropyl phosphate  (cytosol)
   Genes: k141_80682_flag_1_multi_4_0000_len_4325_1

6. Histidinol-phosphate transaminase (HSTPT), EC 2.6.1.9
   L-Glutamate + 3-(Imidazol-4-yl)-2-oxopropyl phosphate => 2-Oxoglutarate + L-Histidinol phosphate  (cytosol)
   Genes: k141_130635_flag_1_multi_3_0000_len_1706_2

7. Histidinol-phosphatase (HISTP), EC 3.1.3.15
   H2O + L-Histidinol phosphate => L-Histidinol + Phosphate  (cytosol)
   Genes: k141_80682_flag_1_multi_4_0000_len_4325_1

8. Histidinol dehydrogenase, cytosol (HDH), EC 1.1.1.23
   H2O + L-Histidinol + 2 NAD+ => 3 H+ + L-Histidine + 2 NADH  (cytosol)

9. Phosphoribosylpyrophosphate synthetase (PRPPS), EC 2.7.6.1
   ATP + Alpha-D-Ribose 5-phosphate <=> AMP + H+ + 5-Phospho-alpha-D-ribose 1-diphosphate  (cytosol)

10. ATP phosphoribosyltransferase (ATPPRT), EC 2.4.2.17
   ATP + 5-Phospho-alpha-D-ribose 1-diphosphate => Diphosphate + 1-(5-Phosphoribosyl)-ATP  (cytosol)
   Genes: k141_151615_flag_1_multi_4_0000_len_1587_2